A KEGG organism pathway
Organism: Leptotrichia sp. oral taxon 847 (Prokaryotes > Bacteria > Fusobacteriota > Leptotrichia)
The steps and any description are KEGG's general ones. This genome's genes are matched to them by orthology.
Only part of this genome's gene assignments is listed here.

Reactions:
L-Glutamate => L-Glutamyl 5-phosphate. ATP + L-Glutamate <=> ADP + L-Glutamyl 5-phosphate (R00239, EC 2.7.2.11). Catalysed by glutamate 5-kinase: AXF11_07765.
L-Glutamyl 5-phosphate => L-Glutamate 5-semialdehyde. L-Glutamate 5-semialdehyde + Orthophosphate + NADP+ <=> L-Glutamyl 5-phosphate + NADPH + H+ (R03313, EC 1.2.1.41). Catalysed by glutamate-5-semialdehyde dehydrogenase: proA (AXF11_07770).

This pathway is Carbapenem biosynthesis - Leptotrichia sp. oral taxon 847.
KEGG pathway lot00332
Class: Metabolism > Biosynthesis of other secondary metabolites

Carbapenems are broad-spectrum beta-lactam antibiotics, which are often considered as the antibiotics of last resort. A naturally occurring carbapenem, thienamycin, was first discovered in Streptomyces cattleya. This diagram shows how a simple carbapenem, carbapenem-3-carboxylate, is synthesized from malonyl-CoA and pyrroline-5-carboxylate. For structurally complex carbapenems, such as thienamycin, olivanic acid, epi-thienamycin and carbapenems of the OA-6129 group, uncertainty remains about the mechanism and timing for the inversion of the C-5 carbapenam bridgehead, the desaturation of the C-2/C-3 bond and the attachment of the C-2 and C-6 side chains.
